Alanine, aspartate and glutamate metabolism in Enterococcus faecalis
Subsystem of Enterococcus_faecalis (RamanLab/Metabolic-Modelling-of-the-ISS-Microbiome), a genome-scale metabolic model of Enterococcus faecalis. It holds 5 reactions and 7 genes.
The model file names no subsystems; reactions are grouped by the subsystem or pathway that their identifiers have in BiGG, VMH, KEGG or MetaCyc, so a group may be only a fragment of its pathway.

1. L-Alanine:glyoxylate aminotransferase, EC 2.6.1.44
   L-Alanine + Glyoxalate <=> Pyruvate + Glycine  (cytosol)
   Genes: EF2994

2. L-Asparagine amidohydrolase, EC 3.5.1.1, 3.5.1.38
   H2O + L-Asparagine => NH3 + L-Aspartate  (cytosol)
   Genes: EF1163

3. L-Aspartate:2-oxoglutarate aminotransferase, EC 2.6.1.1
   2-Oxoglutarate + L-Aspartate <=> L-Glutamate + Oxaloacetate  (cytosol)
   Genes: EF2372 and EF0891 and EF0117

4. L-Glutamate:ammonia ligase (ADP-forming), EC 6.3.1.2
   ATP + NH3 + L-Glutamate => ADP + Phosphate + L-Glutamine + H+  (cytosol)
   Genes: EF2159

5. L-Glutamate:NADP+ oxidoreductase (deaminating), EC 1.4.1.4, 1.4.1.3
   H2O + NADP + L-Glutamate <=> NADPH + NH3 + 2-Oxoglutarate + H+  (cytosol)
   Genes: EF1415